A KEGG organism pathway
Organism: Methanosarcina sp. 795 (Prokaryotes > Archaea > Methanobacteriota > Methanosarcina)
Genes are placed on KEGG's reference pathway by orthology. The organism may not use every step.
Only part of this genome's gene assignments is listed here.

Reactions
Cobalt-factor III => Cobalt-precorrin 4. S-Adenosyl-L-methionine + Cobalt-factor III + Reduced acceptor <=> S-Adenosyl-L-homocysteine + Cobalt-precorrin 4 + Acceptor (R11580, EC 2.1.1.272). Catalysed by precorrin-3B C17-methyltransferase / cobalt-factor III methyltransferase: cbiH (AAY43_01745).
Cobalt-precorrin 4 => Cobalt-precorrin 5A. Cobalt-precorrin 4 + S-Adenosyl-L-methionine <=> Cobalt-precorrin 5A + S-Adenosyl-L-homocysteine (R05810, EC 2.1.1.271). Catalysed by precorrin-4/cobalt-precorrin-4 C11-methyltransferase: AAY43_01760.
Cobyrinate => Cob(II)yrinate a,c diamide. Cobyrinate + 2 L-Glutamine + 2 ATP + 2 H2O <=> Cob(II)yrinate a,c diamide + 2 L-Glutamate + 2 ADP + 2 Orthophosphate (R05815, EC 6.3.5.11). Catalysed by cobyrinic acid a,c-diamide synthase: AAY43_03495.
Precorrin 3B => Precorrin 4. S-Adenosyl-L-methionine + Precorrin 3B <=> S-Adenosyl-L-homocysteine + Precorrin 4 (R05180, EC 2.1.1.131). Catalysed by precorrin-3B C17-methyltransferase / cobalt-factor III methyltransferase: cbiH.
Precorrin 4 => Precorrin 5. S-Adenosyl-L-methionine + Precorrin 4 <=> S-Adenosyl-L-homocysteine + Precorrin 5 (R05181, EC 2.1.1.133). Catalysed by precorrin-4/cobalt-precorrin-4 C11-methyltransferase: AAY43_01760.
Hydrogenobyrinate => Hydrogenobyrinate a,c diamide. Hydrogenobyrinate + 2 L-Glutamine + 2 ATP + 2 H2O <=> Hydrogenobyrinate a,c diamide + 2 Orthophosphate + 2 L-Glutamate + 2 ADP (R05224, EC 6.3.5.9). Catalysed by cobyrinic acid a,c-diamide synthase: AAY43_03495.
L-Glutamate => L-Glutamyl-tRNA(Glu). tRNA(Glu) + L-Glutamate + ATP <=> L-Glutamyl-tRNA(Glu) + Diphosphate + AMP (R05578, EC 6.1.1.17). Catalysed by glutamyl-tRNA synthetase: gltX (AAY43_04565).
Uroporphyrinogen III => Coproporphyrinogen III. Uroporphyrinogen III <=> Coproporphyrinogen III + 4 CO2 (R03197, EC 4.1.1.37). Catalysed by uroporphyrinogen decarboxylase: AAY43_00140.
Adenosyl cobyrinate hexaamide => Adenosyl cobinamide. ATP + Adenosyl cobyrinate hexaamide + (R)-1-Aminopropan-2-ol <=> ADP + Orthophosphate + Adenosyl cobinamide (R07302, EC 6.3.1.10). Catalysed by adenosylcobinamide-phosphate synthase: AAY43_00595.
Adenosyl cobyrinate hexaamide => Adenosyl cobinamide phosphate. Adenosyl cobyrinate hexaamide + D-1-Aminopropan-2-ol O-phosphate + ATP <=> Adenosyl cobinamide phosphate + ADP + Orthophosphate (R06529, EC 6.3.1.10). Catalysed by adenosylcobinamide-phosphate synthase: AAY43_00595.
Uroporphyrinogen I => Coproporphyrinogen I. Uroporphyrinogen I <=> Coproporphyrinogen I + 4 CO2 (R04972, EC 4.1.1.37). Catalysed by uroporphyrinogen decarboxylase: AAY43_00140.

Name of this pathway: Porphyrin metabolism - Methanosarcina sp. 795
KEGG pathway metw00860
Class: Metabolism > Metabolism of cofactors and vitamins

Porphyrins are a group of chemical compounds with the backbone ring structure consisting of four linked pyrrole units. Metal complexes of porphyrins, as well as those of corrinoids with the one-carbon shorter ring structure, play important biological roles. They include iron-containing heme, magnesium-containing chlorophyll, nickel-containing coenzyme F430 and cobalt-containing cobamide (such as vitamin B12 coenzyme) as shown in this map.
